One subsystem of Path2Models BMID000000141611, a genome-scale metabolic model of Xanthomonas oryzae pv. oryzae (strain KACC10331 / KXO85): 26 reactions and 18 genes.
The model assigns no subsystems; reactions are grouped by the KEGG pathway of their KEGG reaction, so a group may be only a fragment of its pathway. Arrows are two-way because the pipeline did not curate directions.

1. 5,10-Methylenetetrahydrofolate:dUMP C-methyltransferase, EC 2.1.1.45
   (6R)-5,10-methylenetetrahydrofolate + dUMP <-> dTMP + dihydrofolate(2-)  (intracellular)
   Genes: XOO3752

2. 5,6,7,8-tetrahydrofolate:NAD+ oxidoreductase, EC 1.5.1.3
   H(+) + NADH(2-) + dihydrofolate(2-) <-> (6S)-5,6,7,8-tetrahydrofolate + NAD(+)  (intracellular)
   Genes: XOO3751

3. dihydrofolate:NAD+ oxidoreductase, EC 1.5.1.3
   H(+) + NADH(2-) + folate <-> dihydrofolate(2-) + NAD(+)  (intracellular)
   Genes: XOO3751

4. 5,6,7,8-tetrahydrofolate:NADP+ oxidoreductase, EC 1.5.1.3
   H(+) + dihydrofolate(2-) + NADPH <-> NADP(+) + (6S)-5,6,7,8-tetrahydrofolate  (intracellular)
   Genes: XOO3751

5. dihydrofolate:NADP+ oxidoreductase, EC 1.5.1.3
   H(+) + NADPH + folate <-> dihydrofolate(2-) + NADP(+)  (intracellular)
   Genes: XOO3751

6. 5-methyltetrahydrofolate:NADP+ oxidoreductase, EC 1.5.1.20, 1.7.99.5
   H(+) + (6R)-5,10-methylenetetrahydrofolate + NADPH <-> 5-methyltetrahydrofolate(2-) + NADP(+)  (intracellular)
   Genes: XOO3810 or XOO4338

7. 5-Methyltetrahydrofolate:L-homocysteine S-methyltransferase, EC 2.1.1.13, 2.1.1.14
   L-methionine zwitterion + (6S)-5,6,7,8-tetrahydrofolate <-> homocysteine zwitterion + 5-methyltetrahydrofolate(2-)  (intracellular)
   Genes: XOO2073 or XOO2074 or XOO1930 or XOO4333

8. 5-methyltetrahydrofolate:NAD+ oxidoreductase, EC 1.5.1.20
   H(+) + NADH(2-) + (6R)-5,10-methylenetetrahydrofolate <-> 5-methyltetrahydrofolate(2-) + NAD(+)  (intracellular)
   Genes: XOO3810 or XOO4338

9. 5-methyltetrahydrofolate:ferredoxin oxidoreductase, EC 1.5.7.1
   2 H(+) + 2 reduced ferredoxin + (6R)-5,10-methylenetetrahydrofolate <-> 2 oxidized ferredoxin + 5-methyltetrahydrofolate(2-)  (intracellular)
   Genes: XOO3810 or XOO4338

10. 5,6,7,8-tetrahydrofolate:NAD+ oxidoreductase, EC 1.5.1.3
   2 H(+) + 2 NADH(2-) + folate <-> (6S)-5,6,7,8-tetrahydrofolate + 2 NAD(+)  (intracellular)
   Genes: XOO3751

11. 5,10-methylenetetrahydrofolate:NAD+ oxidoreductase, EC 1.5.1.15, 1.5.1.5
   (6R)-5,10-methylenetetrahydrofolate + NAD(+) <-> NADH(2-) + (6R)-5,10-methenyltetrahydrofolate  (intracellular)
   Genes: XOO2193

12. R04326, EC 2.1.2.2
   H2O + N(1)-(5-phospho-D-ribosyl)glycinamide(1-) + (6R)-5,10-methenyltetrahydrofolate <-> 2 H(+) + N(2)-formyl-N(1)-(5-phospho-D-ribosyl)glycinamide(2-) + (6S)-5,6,7,8-tetrahydrofolate  (intracellular)
   Genes: XOO1294 or XOO3519

13. 10-Formyltetrahydrofolate:5'-phosphoribosylglycinamide formyltransferase, EC 2.1.2.2
   H(+) + N(2)-formyl-N(1)-(5-phospho-D-ribosyl)glycinamide(2-) + (6S)-5,6,7,8-tetrahydrofolate <-> 10-formyltetrahydrofolate(2-) + N(1)-(5-phospho-D-ribosyl)glycinamide(1-)  (intracellular)
   Genes: XOO1294 or XOO3519 or XOO0539

14. 10-Formyltetrahydrofolate:5'-phosphoribosyl-5-amino-4-imidazolecarboxamide formyltransferase, EC 2.1.2.3
   10-formyltetrahydrofolate(2-) + 5-amino-1-(5-phospho-D-ribosyl)imidazole-4-carboxamide(2-) <-> 5-formamido-1-(5-phospho-D-ribosyl)imidazole-4-carboxamide(2-) + (6S)-5,6,7,8-tetrahydrofolate  (intracellular)
   Genes: XOO0539 or XOO1294 or XOO3519

15. 5,10-Methylenetetrahydrofolate:glycine hydroxymethyltransferase, EC 2.1.2.1
   (6R)-5,10-methylenetetrahydrofolate + H2O + glycine <-> L-serine + (6S)-5,6,7,8-tetrahydrofolate  (intracellular)
   Genes: XOO3860 or XOO1794

16. S-aminomethyldihydrolipoylprotein:(6S)-tetrahydrofolate aminomethyltransferase (ammonia-forming), EC 2.1.2.10
   NH4(+) + dihydrolipoylprotein + (6R)-5,10-methylenetetrahydrofolate <-> (6S)-5,6,7,8-tetrahydrofolate + S(8)-aminomethyldihydrolipoylprotein  (intracellular)
   Genes: XOO1794 or XOO3860

17. 10-Formyltetrahydrofolate amidohydrolase, EC 3.5.1.10
   H2O + 10-formyltetrahydrofolate(2-) <-> H(+) + formate + (6S)-5,6,7,8-tetrahydrofolate  (intracellular)
   Genes: XOO4342

18. Formate:tetrahydrofolate ligase (ADP-forming), EC 3.5.4.9, 6.3.4.3
   ATP + formate + (6S)-5,6,7,8-tetrahydrofolate <-> 10-formyltetrahydrofolate(2-) + ADP + phosphate  (intracellular)
   Genes: XOO0539 or XOO1294 or XOO3519

19. 5,10-Methenyltetrahydrofolate 5-hydrolase (decyclizing), EC 3.5.4.9, 6.3.4.3
   H2O + (6R)-5,10-methenyltetrahydrofolate <-> H(+) + 10-formyltetrahydrofolate(2-)  (intracellular)
   Genes: XOO2193

20. 10-Formyltetrahydrofolate:L-methionyl-tRNA N-formyltransferase, EC 2.1.2.9
   (6S)-5,6,7,8-tetrahydrofolate + N-formylmethionyl-tRNA(fMet) <-> 10-formyltetrahydrofolate(2-) + Met-tRNA(Met)  (intracellular)
   Genes: XOO0586

21. 5,6,7,8-tetrahydrofolate:NADP+ oxidoreductase, EC 1.5.1.3
   2 H(+) + 2 NADPH + folate <-> 2 NADP(+) + (6S)-5,6,7,8-tetrahydrofolate  (intracellular)
   Genes: XOO3751

22. 5,10-methylenetetrahydrofolate:NADP+ oxidoreductase, EC 1.5.1.5
   (6R)-5,10-methylenetetrahydrofolate + NADP(+) <-> (6R)-5,10-methenyltetrahydrofolate + NADPH  (intracellular)
   Genes: XOO2193

23. 5-Formyltetrahydrofolate cyclo-ligase (ADP-forming), EC 6.3.3.2
   H(+) + ATP + 5-Formyltetrahydrofolate <-> H(+) + (6R)-5,10-methenyltetrahydrofolate + ADP + phosphate  (intracellular)
   Genes: XOO1129

24. S-Aminomethyldihydrolipoylprotein:(6S)-tetrahydrofolate aminomethyltransferase (ammonia-forming), EC 2.1.2.10
   H2O + (6R)-5,10-methenyltetrahydrofolate <-> H(+) + 5-Formyltetrahydrofolate  (intracellular)
   Genes: XOO1794

25. 5-Formiminotetrahydrofolate:L-glutamate N-formiminotransferase, EC 2.1.2.5, 4.3.1.4
   L-glutamate + 5-formimidoyltetrahydrofolate(2-) <-> N-formimidoyl-L-glutamate(1-) + (6S)-5,6,7,8-tetrahydrofolate  (intracellular)
   Genes: XOO2399

26. 5,10-Methylenetetrahydrofolate:D-alanine 2-hydroxymethyltransferase, EC 2.1.2.7
   D-alanine zwitterion + (6R)-5,10-methylenetetrahydrofolate + H2O <-> 2-methylserine zwitterion + (6S)-5,6,7,8-tetrahydrofolate  (intracellular)
   Genes: XOO1794 or XOO3860

Genes: XOO1294, XOO3519, XOO0539, XOO3752, XOO3860, XOO1794, XOO2073, XOO2074, XOO1930, XOO4333, XOO4342, XOO3751, XOO3810, XOO4338, XOO2193, XOO1129, XOO0586, XOO2399

Subsystem: One carbon pool by folate